Propanoate metabolism in Xylella fastidiosa (strain Temecula1 / ATCC 700964)
Subsystem of Path2Models BMID000000141056, a genome-scale metabolic model of Xylella fastidiosa (strain Temecula1 / ATCC 700964). It holds 8 reactions and 11 genes.
The model assigns no subsystems; reactions are grouped by the KEGG pathway of their KEGG reaction, so a group may be only a fragment of its pathway. Arrows are two-way because the pipeline did not curate directions.

- H(+) + malonyl-CoA(5-) + ADP + phosphate <=> acetyl-CoA(4-) + ATP + bicarbonate in the intracellular. Acetyl-CoA:carbon-dioxide ligase (ADP-forming) (EC 6.4.1.2), encoded by PD0035 or PD0036 or PD0164 or PD0685. KEGG R00742.
- H(+) + AMP + propionyl-CoA(4-) <=> CoA + propanoyl-AMP(1-) in the intracellular. Propionyladenylate:CoA propionyltransferase (EC 6.2.1.1, 6.2.1.17), encoded by PD1296. KEGG R00926.
- H(+) + ATP + propionate <=> diphosphate(3-) + propanoyl-AMP(1-) in the intracellular. ATP:propanoate adenylyltransferase (EC 2.8.3.1, 6.2.1.1, 6.2.1.17), encoded by PD1296. KEGG R01354.
- H(+) + NADH(2-) + propanal <=> propan-1-ol + NAD(+) in the intracellular. Propane-1,3-diol:NAD+ 1-oxidoreductase (EC 1.1.1.1, 1.1.1.202), encoded by MetaCyc_GIX4_1406_MONOMER. KEGG R02377.
- ADP + phosphate + succinyl-CoA(5-) <=> CoA + succinate(2-) + ATP in the intracellular. Succinate:CoA ligase (ADP-forming) (EC 6.2.1.4, 6.2.1.5), encoded by PD1930 or PD1931. KEGG R00405.
- pyruvate + succinate(2-) <=> (2S,3R)-3-hydroxybutane-1,2,3-tricarboxylate in the intracellular. (2S,3R)-3-hydroxybutane-1,2,3-tricarboxylate pyruvate-lyase (succinate-forming) (EC 4.1.3.30), encoded by PD0509 or MetaCyc_GIX4_509_MONOMER. KEGG R00409.
- (2S,3R)-3-hydroxybutane-1,2,3-tricarboxylate <=> (Z)-but-2-ene-1,2,3-tricarboxylate + H2O in the intracellular. (2S,3R)-3-Hydroxybutane-1,2,3-tricarboxylate hydro-lyase (EC 4.2.1.99), encoded by PD0236. KEGG R04425.
- H(+) + CoA + succinate(2-) + GTP <=> GDP(2-) + phosphate + succinyl-CoA(5-) in the intracellular. Succinate:CoA ligase (GDP-forming) (EC 6.2.1.4), encoded by PD1930 or PD1931. KEGG R00432.

Genes: PD1930, PD1931, PD0035, PD0036, PD0164, PD0685, PD0236, PD1296, PD0509, MetaCyc_GIX4_509_MONOMER, MetaCyc_GIX4_1406_MONOMER